One subsystem of Results_IEM_Recon3DStar (opencobra/COBRA.papers), a genome-scale metabolic model of Homo sapiens: 3 reactions and 3 genes.

1. D-Alanine Transport to Perixosome, EC 2.7.1.107
   D-Alanine [cytosol] -> D-Alanine [peroxisome]

2. D-Alanine Oxidase, Peroxisomal, EC 1.4.3.3
   O2 + H2O + D-Alanine -> Hydrogen peroxide + Pyruvate + Ammonium  (peroxisome)
   Genes: DAO
   Evidence: PMID 9153402

3. Pyruvate Peroxisomal Transport via Proton Symport, EC 1.2.3.1
   H+ [cytosol] + Pyruvate [cytosol] <-> H+ [peroxisome] + Pyruvate [peroxisome]
   Genes: SLC16A1 or SLC16A7
   Evidence: PMID 6380540

Genes: DAO, SLC16A1, SLC16A7

Subsystem: D-alanine metabolism